One subsystem of blankName (saracardoso/Metabolic_Models), a genome-scale metabolic model of Homo sapiens: 53 reactions and 68 genes.

reaction | equation | compartment | EC | gene rule | PMID
MAR05407 | CO2 + H2O => carbonate | extracellular | 4.2.1.1 | CA12 or CA2 or CA9 or CA14 or CA6 or CA1 or NAE1 or CA3 or CA4 or CA7 or CA5B or CA5A or CA8 or CA13 | 10938543, 11493685, 12713833, 12747791, 14640555, 17259996, 17504134, 17826101, 7011879, 7672338 Closed in the default model.
MAR05409 | carbonate => H+ + HCO3- | extracellular | - | - | - Closed in the default model.
MAR03955 | CO2 + H2O => H+ + HCO3- | cytosol | 4.2.1.1 | CA12 or CA2 or CA9 or CA14 or CA6 or CA1 or NAE1 or CA3 or CA4 or CA7 or CA5B or CA5A or CA8 or CA13 | - Closed in the default model.
MAR08749 | H+ + HCO3- => carbonate | cytosol | - | - | - Closed in the default model.
MAR03984 | 2 H2O2 => 2 H2O + O2 | peroxisome | 1.11.1.6 | CAT or ABTB2 | 12054464, 1657986
MAR04201 | H2O2 + methanol => formaldehyde + 2 H2O | cytosol | 1.11.1.6, 1.11.1.7 | PRDX6 or EPX or CAT or PXDN or PXDNL or LPO | 12054464 Closed in the default model.
MAR04202 | methanol + NAD+ => formaldehyde + H+ + NADH | cytosol | 1.1.1.244 | ADHFE1 or ADH6 or PTGR3 or ADH1A or ADH7 or ADH1B or ADH5 or ADH4 or ADH1C | - Closed in the default model.
MAR05127 | NH4+ <=> H+ + NH3 | cytosol | - | - | -
MAR05128 | NH4+ => H+ + NH3 | extracellular | - | - | - Closed in the default model.
MAR05363 | H2O + triphosphate => H+ + Pi + PPi | cytosol | 3.6.1.25 | - | 11278456
MAR05406 | CO2 + H2O => carbonate | cytosol | 4.2.1.1 | CA12 or CA2 or CA9 or CA14 or CA6 or CA1 or NAE1 or CA3 or CA4 or CA7 or CA5B or CA5A or CA8 or CA13 | 10938543, 11493685, 12713833, 12747791, 14640555, 17259996, 17504134, 17826101, 7011879, 7672338 Closed in the default model.
MAR07794 | H2O + PPi => H+ + 2 Pi | nucleus | - | LHPP or PPA2 or PRUNE1 or PPA1 | - Closed in the default model.
MAR08617 | H2O + triphosphate => H+ + Pi + PPi | mitochondria | - | - | -
MAR08750 | H+ + HCO3- => carbonate | mitochondria | - | - | - Closed in the default model.
MAR08751 | CO2 + H2O => carbonate | mitochondria | 4.2.1.1 | CA5B or CA5A | - Closed in the default model.
MAR08752 | H2O2 + methanol => formaldehyde + 2 H2O | lysosome | 1.11.1.7, 1.11.1.8, 1.11.2.2 | MPO or TPO or PRDX6 or EPX or LPO | - Closed in the default model.
Thioredoxin (Ubiquinone 10) Reductase (NADPH) | H+ + NADPH + ubiquinone => NADP+ + ubiquinol | cytosol | 1.8.1.9 | TXNRD1 | 12435734, 8577704, 8999974
Thioredoxin (Ubiquinone 10) Reductase (NADH) | H+ + NADH + ubiquinone => NAD+ + ubiquinol | cytosol | 1.8.1.9 | TXNRD1 | 12435734, 8577704, 8999974
Steroyl Coenzyme A, Hydrogen-Donor:Oxygen Oxidoreductase Polyunsaturated Fatty Acid Biosynthesis | 2 ferrocytochrome B5 + 2 H+ + O2 + palmitoyl-CoA => 2 ferricytochrome B5 + 2 H2O + palmitoleoyl-CoA | cytosol | 1.14.19.1 | SCD or SCD5 | 15907797, 17530838, 18286258 Closed in the default model.
Steroyl Coenzyme A, Hydrogen-Donor:Oxygen Oxidoreductase Polyunsaturated Fatty Acid Biosynthesis | 2 ferrocytochrome B5 + 2 H+ + O2 + stearoyl-CoA => 2 ferricytochrome B5 + 2 H2O + oleoyl-CoA | cytosol | 1.14.19.1 | SCD or SCD5 | 15907797, 17530838, 18286258 Closed in the default model.
2-Amino-4-Hydroxy-6- (Erythro-1, 2, 3-Trihydroxypropyl) Dihydropteridine Triphosphate Phosphohydrolase (Alkaline Optimum) | 3 H2O + 6-[(1S,2R)-1,2-dihydroxy-3-triphosphooxypropyl]-7,8-dihydropterin => dihydroneopterin + 2 H+ + 3 Pi | extracellular | 3.1.3.1 | ALPL | 1730777 Closed in the default model.
3, 4-Dihydroxymandelaldehyde:NAD+ Oxidoreductase Tyrosine Metabolism | H2O + NAD+ + 3,4-dihydroxymandelaldehyde => 2 H+ + NADH + 3,4-dihydroxymandelate | mitochondria | 1.2.1.5 | ALDH3B1 or ALDH3A1 or ALDH3B2 or ALDH1A3 | 10424772, 11958479, 3466164 Closed in the default model.
3, 4-Dihydroxymandelaldehyde:NADP+ Oxidoreductase Tyrosine Metabolism | H2O + NADP+ + 3,4-dihydroxymandelaldehyde => 2 H+ + NADPH + 3,4-dihydroxymandelate | mitochondria | 1.2.1.5 | ALDH3B1 or ALDH3A1 or ALDH3B2 or ALDH1A3 | 11790142, 12604221 Closed in the default model.
3-Methoxy-4-Hydroxyphenylacetaldehyde:NAD+ Oxidoreductase Tyrosine Metabolism | H2O + NAD+ + 3-methoxy-4-hydroxyphenylacetaldehyde => 2 H+ + NADH + homovanillate | mitochondria | 1.2.1.5 | ALDH3B1 or ALDH3A1 or ALDH3B2 or ALDH1A3 | 17379813, 18621017 Closed in the default model.
3-Methoxy-4-Hydroxyphenylacetaldehyde:NADP+ Oxidoreductase Tyrosine Metabolism | H2O + NADP+ + 3-methoxy-4-hydroxyphenylacetaldehyde => 2 H+ + NADPH + homovanillate | mitochondria | 1.2.1.5 | ALDH3B1 or ALDH3A1 or ALDH3B2 or ALDH1A3 | 1898068 Closed in the default model.
3-Methoxy-4-Hydroxyphenylglycolaldehyde:NAD+ Oxidoreductase Tyrosine Metabolism | H2O + NAD+ + 3-methoxy-4-hydroxyphenylglycolaldehyde => 2 H+ + NADH + vanillylmandelate | mitochondria | 1.2.1.5 | ALDH3B1 or ALDH3A1 or ALDH3B2 or ALDH1A3 | 17379813, 18621017 Closed in the default model.
3-Methoxy-4-Hydroxyphenylglycolaldehyde:NADP+ Oxidoreductase Tyrosine Metabolism | H2O + NADP+ + 3-methoxy-4-hydroxyphenylglycolaldehyde => 2 H+ + NADPH + vanillylmandelate | mitochondria | 1.2.1.5 | ALDH3B1 or ALDH3A1 or ALDH3B2 or ALDH1A3 | 17379813, 18621017 Closed in the default model.
Uroporphyrinogen I Carboxy-Lyase | 4 H+ + uroporphyrinogen I <=> 4 CO2 + coproporphyrinogen I | extracellular | 4.1.1.37 | UROD | 17360334
Sterol O-Acyltransferase | cholesterol + (2E)-hexadecenoyl-CoA => cholesterol-ester-palmn + CoA | endoplasmic reticulum | 2.3.1.26 | SOAT1 or SOAT2 | 2760547, 7822296, 9242919 Closed in the default model.
Glycerol-3-Phosphate 1-O-Acyltransferase | sn-glycerol-3-phosphate + (2E)-hexadecenoyl-CoA => 1-acylglycerol-3P-palmn + CoA | cytosol | 2.3.1.15 | GPAT3 or GPAT4 | 12573444, 17170135, 17389595
D-Galactosyl-N-Acetyl-D-Galactosaminyl- (N-Acetylneuraminyl)-D- Galactosyl-D-Glucosylceramide Galactohydrolase | H2O + GM1 => galactose + GM2 | extracellular | 3.2.1.23 | GLB1 | 12133002, 4475632, 5810070 Closed in the default model.
Acyl-CoA Oxidase | butyryl-CoA + ubiquinone => crotonyl-CoA + ubiquinol | mitochondria | 1.3.3.6 | ACOX3 or ACOX1 | 17603022, 1774065, 3597357, 6240978, 7876265 Closed in the default model.
Long-Chain-Acyl Coenzyme A Dehydrogenase | gamma-linolenoyl-CoA + 4 H+ + 2 malonyl-CoA + 2 NADPH + 2 O2 => 4 CO2 + 2 CoA + dihomo-gamma-linolenoyl-CoA + 2 H2O + 2 NADP+ | endoplasmic reticulum | 2.3.1.86 | - | - Closed in the default model.
Dihydrolipoyl Dehydrogenase | H+ + H2O2 + thiocyanate => H2O + hypothiocyanite | extracellular | 1.8.1.4 | LPO | 11013238, 9665099 Closed in the default model.
RE0936E | H2O + beta-casomorphin => isoleucine + beta-casomorphin (1-6) | extracellular | - | ACE2 | 10969042, 11815627 Closed in the default model.
RE0937E | H2O + neocasomorphin => isoleucine + neocasomorphin (1-5) | extracellular | 3.1.6.2 | ACE2 | 10969042, 11815627 Closed in the default model.
RE0938E | H2O + apelin-13 => phenylalanine + apelin-(1-12) | extracellular | - | ACE2 | 10969042, 11384769, 11815627 Closed in the default model.
Peroxidase | 3 H2O2 + 2 Cyanosulfurous Acid Anion => 6 H+ + 2 H2O + 2 sulfite + 2 Cyanate | extracellular | 1.11.1.7 | LPO | 11013238
2',3'-Cyclic-Nucleotide 3'-Phosphodiesterase | H2O + 2,3-cyclic-UMP <=> H+ + 3-UMP | extracellular | 3.1.4.37 | CNP | 12225906
Chymase | 2 H2O + kinetensin => leucine + phenylalanine + kinetensin 1-7 | extracellular | 3.4.21.39 | CMA1 | 1800960 Closed in the default model.
Carboxypeptidase A | H2O + kinetensin => leucine + kinetensin 1-8 | extracellular | 3.4.17.1 | CPA1 or CPA2 or CPA5 or CPA6 | 1800960 Closed in the default model.
Carboxypeptidase A | H2O + neuromedin N => leucine + neuromedin N(1-4) | extracellular | 3.4.17.1 | CPA1 or CPA2 or CPA5 or CPA6 | 1309362 Closed in the default model.
Peptidyl-Dipeptidase A | H2O + N-acetyl-seryl-aspartyl-lysyl-proline => N-acetyl-seryl-aspartate + lysyl-proline | extracellular | 3.4.15.1 | ACE2 or ACE | 11244003 Closed in the default model.
Peroxidase | chloride + H+ + H2O2 <=> H2O + hypochlorite | extracellular | 1.11.1.7 | LPO | 10753880
Peroxidase | H+ + nitrite + hypochlorite <=> H2O + nitryl-chloride | extracellular | 1.11.1.7 | LPO | 9450756
Beta-Glucuronidase | H2O + gamma-CEHC-glucuronide <=> H+ + glucuronate + gamma-carboxyethyl-hydroxychroman | extracellular | 3.2.1.31 | KL | 10191290
Beta-Glucuronidase | H2O + alpha-CEHC-glucuronide => H+ + glucuronate + 3-carboxy-alpha-chromanol | extracellular | 3.2.1.31 | KL | 10191290, 10690708, 11087858, 11818531 Closed in the default model.
P-Cresol Sulfate Formation from P-Cresol | PAPS + P-Cresol => PAP + P-Cresol Sulfate | cytosol | - | SULT1A1 | 19667173, 22306194
Oxaloacetate Decarboxylase | H+ + OAA => CO2 + pyruvate | cytosol | - | - | - Closed in the default model.
Transport of De-Fuc Form of Pa6, Lysosomal | de-Fuc form of PA6 (wo peptide linkage) [cytosol] => de-Fuc form of PA6 (wo peptide linkage) [lysosome] | several | - | - | - Closed in the default model.
2-Deoxyuridine 5-Diphosphate:Oxidized-Thioredoxin 2-Oxidoreductase | dADP + H2O + oxidized thioredoxin => ADP + thioredoxin | mitochondria | 1.17.4.1 | (RRM2B and TXN2 and RRM1 and RRM2) or (RRM2B and TXN and RRM1 and RRM2) | 5553404, 5671058
NADPH:Oxidized-Thioredoxin Oxidoreductase | NADP+ + thioredoxin => H+ + NADPH + oxidized thioredoxin | mitochondria | 1.8.1.9 | TXNRD2 or TXNRD1 | 5553404, 5671058
2-Deoxyuridine 5-Diphosphate:Oxidized-Thioredoxin 2-Oxidoreductase | dGDP + H2O + oxidized thioredoxin => GDP + thioredoxin | mitochondria | 1.17.4.1 | (RRM2B and TXN2 and RRM1 and RRM2) or (RRM2B and TXN and RRM1 and RRM2) | 5553404, 5671058

Subsystem: Miscellaneous